4-nitrophenol degradation I in an organism or community that the file does not name
Subsystem of CAG-269_sp904419495 (ParkinsonLab/Chicken_microbiome), a genome-scale metabolic model of an organism or community that the file does not name. It holds 4 reactions and 1 gene.

1. 4-Hydroxymuconic-semialdehyde:NAD+ oxidoreductase, EC 1.2.1.61
   H2O + NAD + 4-Hydroxymuconic semialdehyde → 2 H+ + NADH + Maleylacetate  (cytosol)
   Genes: k141_285_1453_29

2. 3-oxoadipate:NAD+ oxidoreductase, EC 1.3.1.32
   H+ + NADH + Maleylacetate → NAD + 3-Oxoadipate  (cytosol)
   Genes: k141_285_1453_29

3. 3-oxoadipate:NADP+ oxidoreductase, EC 1.3.1.32
   H+ + NADPH + Maleylacetate → NADP + 3-Oxoadipate  (cytosol)
   Genes: k141_285_1453_29

4. maleylacetate reductase, EC 1.3.1.32
   H+ + NADH + 5-Methylmaleylacetate → NAD + 2-Methyl-3-oxoadipate  (cytosol)
   Genes: k141_285_1453_29